One subsystem of C_beijerinckii_791 (DriesClose/Validation-PaRMMoSaHN), a genome-scale metabolic model of an organism or community that the file does not name: 3 reactions and 2 genes.

reaction | equation | compartment | EC | gene rule | PMID
2-dehydropantoate formaldehyde-lyase (3-methyl-2-oxobutanoate-forming) | Formaldehyde + 3-Methyl-2-oxobutanoate => 2-Dehydropantoate | cytosol | 2.1.2.11 | HFBJIN_13620 | -
5,10-Methylenetetrahydrofolate:3-methyl-2-oxobutanoate hydroxymethyltransferase | H2O + 5-10-Methylenetetrahydrofolate + 3-Methyl-2-oxobutanoate <=> Tetrahydrofolate + 2-Dehydropantoate | cytosol | 2.1.2.11 | HFBJIN_13620 | -
(R)-4-phosphopantoate:beta-alanine ligase (AMP-forming) | ATP + beta-Alanine + (2R)-2-hydroxy-3,3-dimethyl-4-(phosphonatooxy)butanoate => PPi + 2 H+ + AMP + 4-phosphopantothenate | cytosol | 6.3.2.36 | HFBJIN_13615 | -

Subsystem: phosphopantothenate biosynthesis III (archaebacteria)